A KEGG organism pathway
Organism: Nitrospira defluvii (Prokaryotes > Bacteria > Nitrospirota > Nitrospira)
Derived from the reference map by orthology, which does not show that the pathway is active here.

## Reaction sequence 1
1. Acetyl-[acyl-carrier protein] + Malonyl-[acyl-carrier protein] => Acetoacetyl-[acp]. Acetyl-[acyl-carrier protein] + Malonyl-[acyl-carrier protein] <=> Acetoacetyl-[acp] + CO2 + Acyl-carrier protein (R04355, EC 2.3.1.179, 2.3.1.41). Catalysed by 3-oxoacyl-[acyl-carrier-protein] synthase I: NIDE1991; 3-oxoacyl-[acyl-carrier-protein] synthase II: fabF (NIDE0587), fabF2 (NIDE0799), fabF3 (NIDE2644).
2. Acetoacetyl-[acp] => (3R)-3-Hydroxybutanoyl-[acyl-carrier protein]. (3R)-3-Hydroxybutanoyl-[acyl-carrier protein] + NADP+ <=> Acetoacetyl-[acp] + NADPH + H+ (R04533, EC 1.1.1.100). Catalysed by 3-oxoacyl-[acyl-carrier protein] reductase: fabG2 (NIDE0049), fabG (NIDE0797), fabG3 (NIDE1909), fabG4 (NIDE2473), fabG5 (NIDE3580).
3. (3R)-3-Hydroxybutanoyl-[acyl-carrier protein] => But-2-enoyl-[acyl-carrier protein]. (3R)-3-Hydroxybutanoyl-[acyl-carrier protein] <=> But-2-enoyl-[acyl-carrier protein] + H2O (R04428, EC 4.2.1.59). Catalysed by 3-hydroxyacyl-[acyl-carrier-protein] dehydratase: fabZ (NIDE3041).
4. But-2-enoyl-[acyl-carrier protein] => Butyryl-[acp]. Butyryl-[acp] + NAD+ <=> But-2-enoyl-[acyl-carrier protein] + NADH + H+ (R04429, EC 1.3.1.9). Catalysed by enoyl-[acyl-carrier protein] reductase I: fabI (NIDE1599). Alternatively: Butyryl-[acp] + NADP+ <=> But-2-enoyl-[acyl-carrier protein] + NADPH + H+ (R04430, EC 1.3.1.10). Catalysed by enoyl-[acyl-carrier protein] reductase I: fabI.
5. Butyryl-[acp] + Malonyl-[acyl-carrier protein] => 3-Oxohexanoyl-[acp]. Butyryl-[acp] + Malonyl-[acyl-carrier protein] <=> 3-Oxohexanoyl-[acp] + CO2 + Acyl-carrier protein (R04952, EC 2.3.1.179, 2.3.1.41). Catalysed by 3-oxoacyl-[acyl-carrier-protein] synthase I: NIDE1991; 3-oxoacyl-[acyl-carrier-protein] synthase II: fabF, fabF2, fabF3.
6. 3-Oxohexanoyl-[acp] => (3R)-3-Hydroxyhexanoyl-[acyl-carrier protein]. (3R)-3-Hydroxyhexanoyl-[acyl-carrier protein] + NADP+ <=> 3-Oxohexanoyl-[acp] + NADPH + H+ (R04953, EC 1.1.1.100). Catalysed by 3-oxoacyl-[acyl-carrier protein] reductase: fabG2, fabG, fabG3, fabG4, fabG5.
7. (3R)-3-Hydroxyhexanoyl-[acyl-carrier protein] => trans-Hex-2-enoyl-[acp]. (3R)-3-Hydroxyhexanoyl-[acyl-carrier protein] <=> trans-Hex-2-enoyl-[acp] + H2O (R04954, EC 4.2.1.59). Catalysed by 3-hydroxyacyl-[acyl-carrier-protein] dehydratase: fabZ.
8. trans-Hex-2-enoyl-[acp] => Hexanoyl-[acp]. Hexanoyl-[acp] + NAD+ <=> trans-Hex-2-enoyl-[acp] + NADH + H+ (R04955, EC 1.3.1.9). Catalysed by enoyl-[acyl-carrier protein] reductase I: fabI. Alternatively: Hexanoyl-[acp] + NADP+ <=> trans-Hex-2-enoyl-[acp] + NADPH + H+ (R04956, EC 1.3.1.10). Catalysed by enoyl-[acyl-carrier protein] reductase I: fabI.
9. Hexanoyl-[acp] + Malonyl-[acyl-carrier protein] => 3-Oxooctanoyl-[acp]. Hexanoyl-[acp] + Malonyl-[acyl-carrier protein] <=> 3-Oxooctanoyl-[acp] + CO2 + Acyl-carrier protein (R04957, EC 2.3.1.179, 2.3.1.41). Catalysed by 3-oxoacyl-[acyl-carrier-protein] synthase I: NIDE1991; 3-oxoacyl-[acyl-carrier-protein] synthase II: fabF, fabF2, fabF3.
10. 3-Oxooctanoyl-[acp] => (3R)-3-Hydroxyoctanoyl-[acyl-carrier protein]. (3R)-3-Hydroxyoctanoyl-[acyl-carrier protein] + NADP+ <=> 3-Oxooctanoyl-[acp] + NADPH + H+ (R04536, EC 1.1.1.100). Catalysed by 3-oxoacyl-[acyl-carrier protein] reductase: fabG2, fabG, fabG3, fabG4, fabG5.
11. (3R)-3-Hydroxyoctanoyl-[acyl-carrier protein] => trans-Oct-2-enoyl-[acp]. (3R)-3-Hydroxyoctanoyl-[acyl-carrier protein] <=> trans-Oct-2-enoyl-[acp] + H2O (R04537, EC 4.2.1.59). Catalysed by 3-hydroxyacyl-[acyl-carrier-protein] dehydratase: fabZ.
12. trans-Oct-2-enoyl-[acp] => Octanoyl-[acp]. Octanoyl-[acp] + NAD+ <=> trans-Oct-2-enoyl-[acp] + NADH + H+ (R04958, EC 1.3.1.9). Catalysed by enoyl-[acyl-carrier protein] reductase I: fabI. Alternatively: Octanoyl-[acp] + NADP+ <=> trans-Oct-2-enoyl-[acp] + NADPH + H+ (R04959, EC 1.3.1.10). Catalysed by enoyl-[acyl-carrier protein] reductase I: fabI.
13. Octanoyl-[acp] + Malonyl-[acyl-carrier protein] => 3-Oxodecanoyl-[acp]. Octanoyl-[acp] + Malonyl-[acyl-carrier protein] <=> 3-Oxodecanoyl-[acp] + CO2 + Acyl-carrier protein (R04960, EC 2.3.1.179, 2.3.1.41). Catalysed by 3-oxoacyl-[acyl-carrier-protein] synthase I: NIDE1991; 3-oxoacyl-[acyl-carrier-protein] synthase II: fabF, fabF2, fabF3.
14. 3-Oxodecanoyl-[acp] => (3R)-3-Hydroxydecanoyl-[acyl-carrier protein]. (3R)-3-Hydroxydecanoyl-[acyl-carrier protein] + NADP+ <=> 3-Oxodecanoyl-[acp] + NADPH (R04534, EC 1.1.1.100). Catalysed by 3-oxoacyl-[acyl-carrier protein] reductase: fabG2, fabG, fabG3, fabG4, fabG5.
15. (3R)-3-Hydroxydecanoyl-[acyl-carrier protein] => trans-Dec-2-enoyl-[acp]. (3R)-3-Hydroxydecanoyl-[acyl-carrier protein] <=> trans-Dec-2-enoyl-[acp] + H2O (R04535, EC 4.2.1.59). Catalysed by 3-hydroxyacyl-[acyl-carrier-protein] dehydratase: fabZ.
16. trans-Dec-2-enoyl-[acp] => Decanoyl-[acp]. Decanoyl-[acp] + NAD+ <=> trans-Dec-2-enoyl-[acp] + NADH + H+ (R04961, EC 1.3.1.9). Catalysed by enoyl-[acyl-carrier protein] reductase I: fabI. Alternatively: Decanoyl-[acp] + NADP+ <=> trans-Dec-2-enoyl-[acp] + NADPH + H+ (R04962, EC 1.3.1.10). Catalysed by enoyl-[acyl-carrier protein] reductase I: fabI.
17. Decanoyl-[acp] + Malonyl-[acyl-carrier protein] => 3-Oxododecanoyl-[acp]. Decanoyl-[acp] + Malonyl-[acyl-carrier protein] <=> 3-Oxododecanoyl-[acp] + CO2 + Acyl-carrier protein (R04963, EC 2.3.1.179, 2.3.1.41). Catalysed by 3-oxoacyl-[acyl-carrier-protein] synthase I: NIDE1991; 3-oxoacyl-[acyl-carrier-protein] synthase II: fabF, fabF2, fabF3.
18. 3-Oxododecanoyl-[acp] => (3R)-3-Hydroxydodecanoyl-[acyl-carrier protein]. (3R)-3-Hydroxydodecanoyl-[acyl-carrier protein] + NADP+ <=> 3-Oxododecanoyl-[acp] + NADPH + H+ (R04964, EC 1.1.1.100). Catalysed by 3-oxoacyl-[acyl-carrier protein] reductase: fabG2, fabG, fabG3, fabG4, fabG5.
19. (3R)-3-Hydroxydodecanoyl-[acyl-carrier protein] => trans-Dodec-2-enoyl-[acp]. (3R)-3-Hydroxydodecanoyl-[acyl-carrier protein] <=> trans-Dodec-2-enoyl-[acp] + H2O (R04965, EC 4.2.1.59). Catalysed by 3-hydroxyacyl-[acyl-carrier-protein] dehydratase: fabZ.
20. trans-Dodec-2-enoyl-[acp] => Dodecanoyl-[acyl-carrier protein]. Dodecanoyl-[acyl-carrier protein] + NAD+ <=> trans-Dodec-2-enoyl-[acp] + NADH + H+ (R04724, EC 1.3.1.9). Catalysed by enoyl-[acyl-carrier protein] reductase I: fabI. Alternatively: Dodecanoyl-[acyl-carrier protein] + NADP+ <=> trans-Dodec-2-enoyl-[acp] + NADPH + H+ (R04725, EC 1.3.1.10). Catalysed by enoyl-[acyl-carrier protein] reductase I: fabI.
21. Dodecanoyl-[acyl-carrier protein] + Malonyl-[acyl-carrier protein] => 3-Oxotetradecanoyl-[acp]. Dodecanoyl-[acyl-carrier protein] + Malonyl-[acyl-carrier protein] <=> 3-Oxotetradecanoyl-[acp] + CO2 + Acyl-carrier protein (R04726, EC 2.3.1.179, 2.3.1.41). Catalysed by 3-oxoacyl-[acyl-carrier-protein] synthase I: NIDE1991; 3-oxoacyl-[acyl-carrier-protein] synthase II: fabF, fabF2, fabF3.
22. 3-Oxotetradecanoyl-[acp] => (3R)-3-Hydroxytetradecanoyl-[acyl-carrier protein]. (3R)-3-Hydroxytetradecanoyl-[acyl-carrier protein] + NADP+ <=> 3-Oxotetradecanoyl-[acp] + NADPH + H+ (R04566, EC 1.1.1.100). Catalysed by 3-oxoacyl-[acyl-carrier protein] reductase: fabG2, fabG, fabG3, fabG4, fabG5.
23. (3R)-3-Hydroxytetradecanoyl-[acyl-carrier protein] => trans-Tetradec-2-enoyl-[acp]. (3R)-3-Hydroxytetradecanoyl-[acyl-carrier protein] <=> trans-Tetradec-2-enoyl-[acp] + H2O (R04568, EC 4.2.1.59). Catalysed by 3-hydroxyacyl-[acyl-carrier-protein] dehydratase: fabZ.
24. trans-Tetradec-2-enoyl-[acp] => Tetradecanoyl-[acp]. Tetradecanoyl-[acp] + NAD+ <=> trans-Tetradec-2-enoyl-[acp] + NADH + H+ (R04966, EC 1.3.1.9). Catalysed by enoyl-[acyl-carrier protein] reductase I: fabI. Alternatively: Tetradecanoyl-[acp] + NADP+ <=> trans-Tetradec-2-enoyl-[acp] + NADPH + H+ (R04967, EC 1.3.1.10). Catalysed by enoyl-[acyl-carrier protein] reductase I: fabI.
25. Tetradecanoyl-[acp] + Malonyl-[acyl-carrier protein] => 3-Oxohexadecanoyl-[acp]. Tetradecanoyl-[acp] + Malonyl-[acyl-carrier protein] <=> 3-Oxohexadecanoyl-[acp] + CO2 + Acyl-carrier protein (R04968, EC 2.3.1.179, 2.3.1.41). Catalysed by 3-oxoacyl-[acyl-carrier-protein] synthase I: NIDE1991; 3-oxoacyl-[acyl-carrier-protein] synthase II: fabF, fabF2, fabF3.
26. 3-Oxohexadecanoyl-[acp] => (3R)-3-Hydroxypalmitoyl-[acyl-carrier protein]. (3R)-3-Hydroxypalmitoyl-[acyl-carrier protein] + NADP+ <=> 3-Oxohexadecanoyl-[acp] + NADPH + H+ (R04543, EC 1.1.1.100). Catalysed by 3-oxoacyl-[acyl-carrier protein] reductase: fabG2, fabG, fabG3, fabG4, fabG5.
27. (3R)-3-Hydroxypalmitoyl-[acyl-carrier protein] => trans-Hexadec-2-enoyl-[acp]. (3R)-3-Hydroxypalmitoyl-[acyl-carrier protein] <=> trans-Hexadec-2-enoyl-[acp] + H2O (R04544, EC 4.2.1.59). Catalysed by 3-hydroxyacyl-[acyl-carrier-protein] dehydratase: fabZ.
28. trans-Hexadec-2-enoyl-[acp] => Hexadecanoyl-[acp]. Hexadecanoyl-[acp] + NAD+ <=> trans-Hexadec-2-enoyl-[acp] + NADH + H+ (R04969, EC 1.3.1.9). Catalysed by enoyl-[acyl-carrier protein] reductase I: fabI. Alternatively: Hexadecanoyl-[acp] + NADP+ <=> trans-Hexadec-2-enoyl-[acp] + NADPH + H+ (R04970, EC 1.3.1.10). Catalysed by enoyl-[acyl-carrier protein] reductase I: fabI.

## Reaction sequence 2 (genes listed for only part of it)
1. Acetyl-CoA => Malonyl-CoA. ATP + Acetyl-CoA + HCO3- <=> ADP + Orthophosphate + Malonyl-CoA (R00742, EC 6.4.1.2). Catalysed by acetyl-CoA carboxylase, biotin carboxylase subunit: accC (NIDE2469); acetyl-CoA carboxylase carboxyl transferase subunit alpha: accA (NIDE2583); acetyl-CoA carboxylase carboxyl transferase subunit beta: accD (NIDE1577); acetyl-CoA carboxylase biotin carboxyl carrier protein: accB (NIDE2468).
2. Malonyl-CoA => Malonyl-[acyl-carrier protein]. Malonyl-CoA + Acyl-carrier protein <=> CoA + Malonyl-[acyl-carrier protein] (R01626, EC 2.3.1.39). Catalysed by [acyl-carrier-protein] S-malonyltransferase: fabD (NIDE0796).
3. From the substrate of step 1: Acetyl-CoA => Acetyl-[acyl-carrier protein]. Reaction R01624. No gene is listed for this step.
4. Acetyl-[acyl-carrier protein] + Malonyl-[acyl-carrier protein] => Acetoacetyl-[acp]. Reaction R04355 (NIDE1991, fabF, fabF2, fabF3), as in step 1 of reaction sequence 1.
  Alternative to steps 3-4: Acetyl-CoA + Malonyl-[acyl-carrier protein] => Acetoacetyl-[acp]. Acetyl-CoA + Malonyl-[acyl-carrier protein] <=> Acetoacetyl-[acp] + CoA + CO2 (R10707, EC 2.3.1.180). Catalysed by 3-oxoacyl-[acyl-carrier-protein] synthase III: fabH (NIDE0795), fabH (NIDE0854).

## Further reactions
  trans-Hexadec-2-enoyl-CoA <=> (S)-3-Hydroxyhexadecanoyl-CoA. (S)-3-Hydroxyhexadecanoyl-CoA <=> trans-Hexadec-2-enoyl-CoA + H2O (R04738, EC 4.2.1.17). Catalysed by 3-hydroxyacyl-CoA dehydrogenase / enoyl-CoA hydratase / 3-hydroxybutyryl-CoA epimerase: NIDE3103; enoyl-CoA hydratase: paaF (NIDE3102).
  (S)-3-Hydroxyhexadecanoyl-CoA <=> 3-Oxopalmitoyl-CoA. (S)-3-Hydroxyhexadecanoyl-CoA + NAD+ <=> 3-Oxopalmitoyl-CoA + NADH + H+ (R04737, EC 1.1.1.35). Catalysed by 3-hydroxyacyl-CoA dehydrogenase / enoyl-CoA hydratase / 3-hydroxybutyryl-CoA epimerase: NIDE3103.
  trans-Tetradec-2-enoyl-CoA <=> (S)-3-Hydroxytetradecanoyl-CoA. (S)-3-Hydroxytetradecanoyl-CoA <=> trans-Tetradec-2-enoyl-CoA + H2O (R04740, EC 4.2.1.17). Catalysed by 3-hydroxyacyl-CoA dehydrogenase / enoyl-CoA hydratase / 3-hydroxybutyryl-CoA epimerase: NIDE3103; enoyl-CoA hydratase: paaF.
  (S)-3-Hydroxytetradecanoyl-CoA <=> 3-Oxotetradecanoyl-CoA. (S)-3-Hydroxytetradecanoyl-CoA + NAD+ <=> 3-Oxotetradecanoyl-CoA + NADH (R04739, EC 1.1.1.35). Catalysed by 3-hydroxyacyl-CoA dehydrogenase / enoyl-CoA hydratase / 3-hydroxybutyryl-CoA epimerase: NIDE3103.
  2-trans-Dodecenoyl-CoA <=> (S)-3-Hydroxydodecanoyl-CoA. (S)-3-Hydroxydodecanoyl-CoA <=> 2-trans-Dodecenoyl-CoA + H2O (R04170, EC 4.2.1.17). Catalysed by 3-hydroxyacyl-CoA dehydrogenase / enoyl-CoA hydratase / 3-hydroxybutyryl-CoA epimerase: NIDE3103; enoyl-CoA hydratase: paaF.
  (S)-3-Hydroxydodecanoyl-CoA <=> 3-Oxododecanoyl-CoA. (S)-3-Hydroxydodecanoyl-CoA + NAD+ <=> 3-Oxododecanoyl-CoA + NADH + H+ (R04741, EC 1.1.1.35). Catalysed by 3-hydroxyacyl-CoA dehydrogenase / enoyl-CoA hydratase / 3-hydroxybutyryl-CoA epimerase: NIDE3103.
  trans-Dec-2-enoyl-CoA <=> (S)-Hydroxydecanoyl-CoA. (S)-Hydroxydecanoyl-CoA <=> trans-Dec-2-enoyl-CoA + H2O (R04744, EC 4.2.1.17). Catalysed by 3-hydroxyacyl-CoA dehydrogenase / enoyl-CoA hydratase / 3-hydroxybutyryl-CoA epimerase: NIDE3103; enoyl-CoA hydratase: paaF.
  trans-Oct-2-enoyl-CoA <=> (S)-3-Hydroxyoctanoyl-CoA. (S)-3-Hydroxyoctanoyl-CoA <=> trans-Oct-2-enoyl-CoA + H2O (R04746, EC 4.2.1.17). Catalysed by 3-hydroxyacyl-CoA dehydrogenase / enoyl-CoA hydratase / 3-hydroxybutyryl-CoA epimerase: NIDE3103; enoyl-CoA hydratase: paaF.
  (S)-3-Hydroxyoctanoyl-CoA <=> 3-Oxooctanoyl-CoA. (S)-3-Hydroxyoctanoyl-CoA + NAD+ <=> 3-Oxooctanoyl-CoA + NADH + H+ (R04745, EC 1.1.1.35). Catalysed by 3-hydroxyacyl-CoA dehydrogenase / enoyl-CoA hydratase / 3-hydroxybutyryl-CoA epimerase: NIDE3103.
  trans-Hex-2-enoyl-CoA <=> (S)-Hydroxyhexanoyl-CoA. (S)-Hydroxyhexanoyl-CoA <=> trans-Hex-2-enoyl-CoA + H2O (R04749, EC 4.2.1.17). Catalysed by 3-hydroxyacyl-CoA dehydrogenase / enoyl-CoA hydratase / 3-hydroxybutyryl-CoA epimerase: NIDE3103.
  (S)-Hydroxyhexanoyl-CoA <=> 3-Oxohexanoyl-CoA. (S)-Hydroxyhexanoyl-CoA + NAD+ <=> 3-Oxohexanoyl-CoA + NADH + H+ (R04748, EC 1.1.1.35). Catalysed by 3-hydroxyacyl-CoA dehydrogenase / enoyl-CoA hydratase / 3-hydroxybutyryl-CoA epimerase: NIDE3103.
  3-Oxohexanoyl-CoA <=> Butanoyl-CoA + Acetyl-CoA. Acetyl-CoA + Butanoyl-CoA <=> CoA + 3-Oxohexanoyl-CoA (R01177, EC 2.3.1.9). Catalysed by acetyl-CoA C-acetyltransferase: fadA (NIDE3104), atoB (NIDE3116).
  Crotonoyl-CoA <=> (S)-3-Hydroxybutanoyl-CoA. (S)-3-Hydroxybutanoyl-CoA <=> Crotonoyl-CoA + H2O (R03026, EC 4.2.1.17). Catalysed by 3-hydroxyacyl-CoA dehydrogenase / enoyl-CoA hydratase / 3-hydroxybutyryl-CoA epimerase: NIDE3103; enoyl-CoA hydratase: paaF.
  (S)-3-Hydroxybutanoyl-CoA <=> Acetoacetyl-CoA. (S)-3-Hydroxybutanoyl-CoA + NAD+ <=> Acetoacetyl-CoA + NADH + H+ (R01975, EC 1.1.1.35). Catalysed by 3-hydroxyacyl-CoA dehydrogenase / enoyl-CoA hydratase / 3-hydroxybutyryl-CoA epimerase: NIDE3103.
  Acetoacetyl-CoA <=> Acetyl-CoA. 2 Acetyl-CoA <=> CoA + Acetoacetyl-CoA (R00238, EC 2.3.1.9). Catalysed by acetyl-CoA C-acetyltransferase: fadA, atoB.
  Hexadecanoic acid => Palmitoyl-CoA. ATP + Hexadecanoic acid + CoA <=> AMP + Palmitoyl-CoA + Diphosphate (R01280, EC 6.2.1.3). Catalysed by long-chain-fatty-acid---CoA ligase: fadD (NIDE3105), NIDE3128.
  Hexadecanoyl-[acp] => 3-Oxostearoyl-[acp]. Hexadecanoyl-[acp] + Malonyl-[acyl-carrier protein] <=> 3-Oxostearoyl-[acp] + Acyl-carrier protein + CO2 (R07762, EC 2.3.1.179, 2.3.1.41). Catalysed by 3-oxoacyl-[acyl-carrier-protein] synthase I: NIDE1991; 3-oxoacyl-[acyl-carrier-protein] synthase II: fabF, fabF2, fabF3.
  3-Oxostearoyl-[acp] => (3R)-3-Hydroxyoctadecanoyl-[acyl-carrier protein]. 3-Oxostearoyl-[acp] + NADPH + H+ <=> (3R)-3-Hydroxyoctadecanoyl-[acyl-carrier protein] + NADP+ (R07763, EC 1.1.1.100). Catalysed by 3-oxoacyl-[acyl-carrier protein] reductase: fabG2, fabG, fabG3, fabG4, fabG5.
  (3R)-3-Hydroxyoctadecanoyl-[acyl-carrier protein] => (2E)-Octadecenoyl-[acp]. (3R)-3-Hydroxyoctadecanoyl-[acyl-carrier protein] <=> (2E)-Octadecenoyl-[acp] + H2O (R07764, EC 2.3.1.-, 4.2.1.-). Catalysed by 3-hydroxyacyl-[acyl-carrier-protein] dehydratase: fabZ.
  (2E)-Octadecenoyl-[acp] => Octadecanoyl-[acyl-carrier protein]. (2E)-Octadecenoyl-[acp] + NADH + H+ <=> Octadecanoyl-[acyl-carrier protein] + NAD+ (R07765, EC 1.3.1.9). Catalysed by enoyl-[acyl-carrier protein] reductase I: fabI.
  Links Stearoyl-CoA and Oleoyl-CoA. Stearoyl-CoA + 2 Ferrocytochrome b5 + Oxygen + 2 H+ <=> Oleoyl-CoA + 2 Ferricytochrome b5 + 2 H2O (R02222, EC 1.14.19.1). Catalysed by stearoyl-CoA desaturase (Delta-9 desaturase): desC (NIDE1213), scdA (NIDE1497), NIDE2480.

This pathway is Fatty acid metabolism - Nitrospira defluvii.
KEGG pathway nde01212
Class: Pathway map

## Modules complete in this genome
  beta-Oxidation, acyl-CoA synthesis (M00086)
  Fatty acid biosynthesis, initiation (M00082)
  Fatty acid biosynthesis, elongation (M00083)
